Pathway: Viral life cycle - HIV-1 - Riemerella anatipestifer RA-CH-2
KEGG pathway rae03250
Organism: Riemerella anatipestifer RA-CH-2 (Prokaryotes > Bacteria > Bacteroidota > Riemerella)
Derived from the reference map by orthology, which does not show that the pathway is active here.
Class: Genetic Information Processing > Information processing in viruses

## Genes
G148_1570: Peptidyl-prolyl cis-trans isomerase (rotamase) - cyclophilin family [K03767; EC 5.2.1.8]
